One subsystem of The Consensus Genome-Scale Metabolic Model of Yeast (hongzhonglu/digital_cell_course), a genome-scale metabolic model of Saccharomyces cerevisiae S288C: 71 reactions and 11 genes.

1. 4PP-IP5 depyrophosphorylation to IP6, EC 2.7.4.21, 2.7.4.24, 3.6.1.52, 3.6.1.60
   4-diphospho-1D-myo-inositol pentakisphosphate + H2O => H+ + myo-inositol hexakisphosphate + phosphate  (cytoplasm)
   Genes: VIP1 or DDP1
   Evidence: PMID 17412958
   Note: model.S(601,56) curated (PR #222) | rxnDirection curated (PR #227)

2. 5PP-IP5 pyrophosphorylation to 4,5-PP2-IP4, EC 2.7.4.21, 2.7.4.24
   5-diphospho-1D-myo-inositol pentakisphosphate + 2 H+ + phosphate <=> 4,5-bis(diphospho)-1D-myo-inositol tetrakisphosphate + H2O  (cytoplasm)
   Genes: VIP1
   Evidence: PMID 17412958

3. 5PP-IP5 pyrophosphorylation to 5,6-PP2-IP4, EC 2.7.4.21, 2.7.4.24
   5-diphospho-1D-myo-inositol pentakisphosphate + 2 H+ + phosphate <=> 5,6-bis(diphospho)-1D-myo-inositol tetrakisphosphate + H2O  (cytoplasm)
   Genes: VIP1
   Evidence: PMID 17412958

4. 6PP-IP5 depyrophosphorylation to IP6, EC 2.7.4.21, 2.7.4.24, 3.6.1.52, 3.6.1.60
   6-diphospho-1D-myo-inositol pentakisphosphate + H2O => H+ + myo-inositol hexakisphosphate + phosphate  (cytoplasm)
   Genes: VIP1 or DDP1
   Evidence: PMID 17412958
   Note: model.S(601,75) curated (PR #222) | rxnDirection curated (PR #227)

5. inositol-1,3,4,5,6-pentakisphosphate 2-kinase, EC 2.7.1.158
   ATP + myo-inositol 1,3,4,5,6-pentakisphosphate => ADP + H+ + myo-inositol hexakisphosphate  (nucleus)
   Genes: IPK1
   Evidence: PMID 10960485
   Note: model.S(607,456) curated (PR #222)

6. myo-inositol-1-phosphate synthase, EC 5.5.1.4
   D-glucose 6-phosphate => 1D-myo-inositol 1-phosphate  (cytoplasm)
   Genes: INO1

7. myo-inositol 1-phosphatase, EC 3.1.3.25
   1D-myo-inositol 1-phosphate + H2O => myo-inositol + phosphate  (cytoplasm)
   Genes: INM2 or INM1
   Evidence: PMID 10844654

8. PI synthase (1-16:0, 2-16:1), ER membrane, EC 2.7.8.11
   CDP-diacylglycerol (1-16:0, 2-16:1) + myo-inositol => 2 H+ + CMP + 1-phosphatidyl-1D-myo-inositol (1-16:0, 2-16:1)  (endoplasmic reticulum membrane)
   Genes: PIS1
   Evidence: PMID 22345606
   Note: model.S(1281,1146) curated (PR #222)

9. PI synthase (1-16:1, 2-16:1), ER membrane, EC 2.7.8.11
   CDP-diacylglycerol (1-16:1, 2-16:1) + myo-inositol => 2 H+ + CMP + 1-phosphatidyl-1D-myo-inositol (1-16:1, 2-16:1)  (endoplasmic reticulum membrane)
   Genes: PIS1
   Evidence: PMID 22345606
   Note: model.S(1281,1147) curated (PR #222)

10. PI synthase (1-18:0, 2-16:1), ER membrane, EC 2.7.8.11
   CDP-diacylglycerol (1-18:0, 2-16:1) + myo-inositol => 2 H+ + CMP + 1-phosphatidyl-1D-myo-inositol (1-18:0, 2-16:1)  (endoplasmic reticulum membrane)
   Genes: PIS1
   Evidence: PMID 22345606
   Note: model.S(1281,1148) curated (PR #222)

11. PI synthase (1-18:1, 2-16:1), ER membrane, EC 2.7.8.11
   CDP-diacylglycerol (1-18:1, 2-16:1) + myo-inositol => 2 H+ + CMP + 1-phosphatidyl-1D-myo-inositol (1-18:1, 2-16:1)  (endoplasmic reticulum membrane)
   Genes: PIS1
   Evidence: PMID 22345606
   Note: model.S(1281,1149) curated (PR #222)

12. PI synthase (1-16:0, 2-18:1), ER membrane, EC 2.7.8.11
   CDP-diacylglycerol (1-16:0, 2-18:1) + myo-inositol => 2 H+ + CMP + 1-phosphatidyl-1D-myo-inositol (1-16:0, 2-18:1)  (endoplasmic reticulum membrane)
   Genes: PIS1
   Evidence: PMID 22345606
   Note: model.S(1281,1150) curated (PR #222)

13. PI synthase (1-16:1, 2-18:1), ER membrane, EC 2.7.8.11
   CDP-diacylglycerol (1-16:1, 2-18:1) + myo-inositol => 2 H+ + CMP + 1-phosphatidyl-1D-myo-inositol (1-16:1, 2-18:1)  (endoplasmic reticulum membrane)
   Genes: PIS1
   Evidence: PMID 22345606
   Note: model.S(1281,1151) curated (PR #222)

14. PI synthase (1-18:0, 2-18:1), ER membrane, EC 2.7.8.11
   CDP-diacylglycerol (1-18:0, 2-18:1) + myo-inositol => 2 H+ + CMP + 1-phosphatidyl-1D-myo-inositol (1-18:0, 2-18:1)  (endoplasmic reticulum membrane)
   Genes: PIS1
   Evidence: PMID 22345606
   Note: model.S(1281,1152) curated (PR #222)

15. PI synthase (1-18:1, 2-18:1), ER membrane, EC 2.7.8.11
   CDP-diacylglycerol (1-18:1, 2-18:1) + myo-inositol => 2 H+ + CMP + 1-phosphatidyl-1D-myo-inositol (1-18:1, 2-18:1)  (endoplasmic reticulum membrane)
   Genes: PIS1
   Evidence: PMID 22345606
   Note: model.S(1281,1153) curated (PR #222)

16. phosphatidylinositol 4-kinase (1-16:0, 2-16:1), cell envelope, EC 2.7.1.67
   H+ + ATP + 1-phosphatidyl-1D-myo-inositol (1-16:0, 2-16:1) => ADP + 1-phosphatidyl-1D-myo-inositol 4-phosphate (1-16:0, 2-16:1)  (cell envelope)
   Genes: LSB6 or STT4
   Evidence: PMID 22345606
   Note: model.S(600,1504) curated (PR #222)

17. PI 4-P 5-kinase (1-16:0, 2-16:1), cell envelope, EC 2.7.1.68
   H+ + ATP + 1-phosphatidyl-1D-myo-inositol 4-phosphate (1-16:0, 2-16:1) => ADP + 1-phosphatidyl-1D-myo-inositol 4,5-bisphosphate (1-16:0, 2-16:1)  (cell envelope)
   Genes: MSS4
   Evidence: PMID 22345606
   Note: model.S(600,1552) curated (PR #222)

18. phosphatidylinositol 4-kinase (1-16:1, 2-16:1), cell envelope, EC 2.7.1.67
   H+ + ATP + 1-phosphatidyl-1D-myo-inositol (1-16:1, 2-16:1) => ADP + 1-phosphatidyl-1D-myo-inositol 4-phosphate (1-16:1, 2-16:1)  (cell envelope)
   Genes: LSB6 or STT4
   Evidence: PMID 22345606
   Note: model.S(600,1505) curated (PR #222)

19. PI 4-P 5-kinase (1-16:1, 2-16:1), cell envelope, EC 2.7.1.68
   H+ + ATP + 1-phosphatidyl-1D-myo-inositol 4-phosphate (1-16:1, 2-16:1) => ADP + 1-phosphatidyl-1D-myo-inositol 4,5-bisphosphate (1-16:1, 2-16:1)  (cell envelope)
   Genes: MSS4
   Evidence: PMID 22345606
   Note: model.S(600,1553) curated (PR #222)

20. phosphatidylinositol 4-kinase (1-18:0, 2-16:1), cell envelope, EC 2.7.1.67
   H+ + ATP + 1-phosphatidyl-1D-myo-inositol (1-18:0, 2-16:1) => ADP + 1-phosphatidyl-1D-myo-inositol 4-phosphate (1-18:0, 2-16:1)  (cell envelope)
   Genes: LSB6 or STT4
   Evidence: PMID 22345606
   Note: model.S(600,1506) curated (PR #222)

21. PI 4-P 5-kinase (1-18:0, 2-16:1), cell envelope, EC 2.7.1.68
   H+ + ATP + 1-phosphatidyl-1D-myo-inositol 4-phosphate (1-18:0, 2-16:1) => ADP + 1-phosphatidyl-1D-myo-inositol 4,5-bisphosphate (1-18:0, 2-16:1)  (cell envelope)
   Genes: MSS4
   Evidence: PMID 22345606
   Note: model.S(600,1554) curated (PR #222)

22. phosphatidylinositol 4-kinase (1-18:1, 2-16:1), cell envelope, EC 2.7.1.67
   H+ + ATP + 1-phosphatidyl-1D-myo-inositol (1-18:1, 2-16:1) => ADP + 1-phosphatidyl-1D-myo-inositol 4-phosphate (1-18:1, 2-16:1)  (cell envelope)
   Genes: LSB6 or STT4
   Evidence: PMID 22345606
   Note: model.S(600,1507) curated (PR #222)

23. PI 4-P 5-kinase (1-18:1, 2-16:1), cell envelope, EC 2.7.1.68
   H+ + ATP + 1-phosphatidyl-1D-myo-inositol 4-phosphate (1-18:1, 2-16:1) => ADP + 1-phosphatidyl-1D-myo-inositol 4,5-bisphosphate (1-18:1, 2-16:1)  (cell envelope)
   Genes: MSS4
   Evidence: PMID 22345606
   Note: model.S(600,1555) curated (PR #222)

24. phosphatidylinositol 4-kinase (1-16:0, 2-18:1), cell envelope, EC 2.7.1.67
   H+ + ATP + 1-phosphatidyl-1D-myo-inositol (1-16:0, 2-18:1) => ADP + 1-phosphatidyl-1D-myo-inositol 4-phosphate (1-16:0, 2-18:1)  (cell envelope)
   Genes: LSB6 or STT4
   Evidence: PMID 22345606
   Note: model.S(600,1508) curated (PR #222)

25. PI 4-P 5-kinase (1-16:0, 2-18:1), cell envelope, EC 2.7.1.68
   H+ + ATP + 1-phosphatidyl-1D-myo-inositol 4-phosphate (1-16:0, 2-18:1) => ADP + 1-phosphatidyl-1D-myo-inositol 4,5-bisphosphate (1-16:0, 2-18:1)  (cell envelope)
   Genes: MSS4
   Evidence: PMID 22345606
   Note: model.S(600,1556) curated (PR #222)

26. phosphatidylinositol 4-kinase (1-16:1, 2-18:1), cell envelope, EC 2.7.1.67
   H+ + ATP + 1-phosphatidyl-1D-myo-inositol (1-16:1, 2-18:1) => ADP + 1-phosphatidyl-1D-myo-inositol 4-phosphate (1-16:1, 2-18:1)  (cell envelope)
   Genes: LSB6 or STT4
   Evidence: PMID 22345606
   Note: model.S(600,1509) curated (PR #222)

27. PI 4-P 5-kinase (1-16:1, 2-18:1), cell envelope, EC 2.7.1.68
   H+ + ATP + 1-phosphatidyl-1D-myo-inositol 4-phosphate (1-16:1, 2-18:1) => ADP + 1-phosphatidyl-1D-myo-inositol 4,5-bisphosphate (1-16:1, 2-18:1)  (cell envelope)
   Genes: MSS4
   Evidence: PMID 22345606
   Note: model.S(600,1557) curated (PR #222)

28. phosphatidylinositol 4-kinase (1-18:0, 2-18:1), cell envelope, EC 2.7.1.67
   H+ + ATP + 1-phosphatidyl-1D-myo-inositol (1-18:0, 2-18:1) => ADP + 1-phosphatidyl-1D-myo-inositol 4-phosphate (1-18:0, 2-18:1)  (cell envelope)
   Genes: LSB6 or STT4
   Evidence: PMID 22345606
   Note: model.S(600,1510) curated (PR #222)

29. PI 4-P 5-kinase (1-18:0, 2-18:1), cell envelope, EC 2.7.1.68
   H+ + ATP + 1-phosphatidyl-1D-myo-inositol 4-phosphate (1-18:0, 2-18:1) => ADP + 1-phosphatidyl-1D-myo-inositol 4,5-bisphosphate (1-18:0, 2-18:1)  (cell envelope)
   Genes: MSS4
   Evidence: PMID 22345606
   Note: model.S(600,1558) curated (PR #222)

30. phosphatidylinositol 4-kinase (1-18:1, 2-18:1), cell envelope, EC 2.7.1.67
   H+ + ATP + 1-phosphatidyl-1D-myo-inositol (1-18:1, 2-18:1) => ADP + 1-phosphatidyl-1D-myo-inositol 4-phosphate (1-18:1, 2-18:1)  (cell envelope)
   Genes: LSB6 or STT4
   Evidence: PMID 22345606
   Note: model.S(600,1511) curated (PR #222)

31. PI 4-P 5-kinase (1-18:1, 2-18:1), cell envelope, EC 2.7.1.68
   H+ + ATP + 1-phosphatidyl-1D-myo-inositol 4-phosphate (1-18:1, 2-18:1) => ADP + 1-phosphatidyl-1D-myo-inositol 4,5-bisphosphate (1-18:1, 2-18:1)  (cell envelope)
   Genes: MSS4
   Evidence: PMID 22345606
   Note: model.S(600,1559) curated (PR #222)

32. PI 4-P 5-kinase (1-16:0, 2-16:1), nucleus, EC 2.7.1.68
   ATP + H+ + 1-phosphatidyl-1D-myo-inositol 4-phosphate (1-16:0, 2-16:1) => ADP + 1-phosphatidyl-1D-myo-inositol 4,5-bisphosphate (1-16:0, 2-16:1)  (nucleus)
   Genes: MSS4
   Evidence: PMID 22345606
   Note: model.S(607,1544) curated (PR #222)

33. PI 4-P 5-kinase (1-16:1, 2-16:1), nucleus, EC 2.7.1.68
   ATP + H+ + 1-phosphatidyl-1D-myo-inositol 4-phosphate (1-16:1, 2-16:1) => ADP + 1-phosphatidyl-1D-myo-inositol 4,5-bisphosphate (1-16:1, 2-16:1)  (nucleus)
   Genes: MSS4
   Evidence: PMID 22345606
   Note: model.S(607,1545) curated (PR #222)

34. PI 4-P 5-kinase (1-18:0, 2-16:1), nucleus, EC 2.7.1.68
   ATP + H+ + 1-phosphatidyl-1D-myo-inositol 4-phosphate (1-18:0, 2-16:1) => ADP + 1-phosphatidyl-1D-myo-inositol 4,5-bisphosphate (1-18:0, 2-16:1)  (nucleus)
   Genes: MSS4
   Evidence: PMID 22345606
   Note: model.S(607,1546) curated (PR #222)

35. PI 4-P 5-kinase (1-18:1, 2-16:1), nucleus, EC 2.7.1.68
   ATP + H+ + 1-phosphatidyl-1D-myo-inositol 4-phosphate (1-18:1, 2-16:1) => ADP + 1-phosphatidyl-1D-myo-inositol 4,5-bisphosphate (1-18:1, 2-16:1)  (nucleus)
   Genes: MSS4
   Evidence: PMID 22345606
   Note: model.S(607,1547) curated (PR #222)

36. PI 4-P 5-kinase (1-16:0, 2-18:1), nucleus, EC 2.7.1.68
   ATP + H+ + 1-phosphatidyl-1D-myo-inositol 4-phosphate (1-16:0, 2-18:1) => ADP + 1-phosphatidyl-1D-myo-inositol 4,5-bisphosphate (1-16:0, 2-18:1)  (nucleus)
   Genes: MSS4
   Evidence: PMID 22345606
   Note: model.S(607,1548) curated (PR #222)

37. PI 4-P 5-kinase (1-16:1, 2-18:1), nucleus, EC 2.7.1.68
   ATP + H+ + 1-phosphatidyl-1D-myo-inositol 4-phosphate (1-16:1, 2-18:1) => ADP + 1-phosphatidyl-1D-myo-inositol 4,5-bisphosphate (1-16:1, 2-18:1)  (nucleus)
   Genes: MSS4
   Evidence: PMID 22345606
   Note: model.S(607,1549) curated (PR #222)

38. PI 4-P 5-kinase (1-18:0, 2-18:1), nucleus, EC 2.7.1.68
   ATP + H+ + 1-phosphatidyl-1D-myo-inositol 4-phosphate (1-18:0, 2-18:1) => ADP + 1-phosphatidyl-1D-myo-inositol 4,5-bisphosphate (1-18:0, 2-18:1)  (nucleus)
   Genes: MSS4
   Evidence: PMID 22345606
   Note: model.S(607,1550) curated (PR #222)

39. PI 4-P 5-kinase (1-18:1, 2-18:1), nucleus, EC 2.7.1.68
   ATP + H+ + 1-phosphatidyl-1D-myo-inositol 4-phosphate (1-18:1, 2-18:1) => ADP + 1-phosphatidyl-1D-myo-inositol 4,5-bisphosphate (1-18:1, 2-18:1)  (nucleus)
   Genes: MSS4
   Evidence: PMID 22345606
   Note: model.S(607,1551) curated (PR #222)

40. PI 3-P phosphatase (1-16:0, 2-16:1), ER membrane, EC 3.1.3.-
   H2O + 1-phosphatidyl-1D-myo-inositol 3-phosphate (1-16:0, 2-16:1) => 2 H+ + phosphate + 1-phosphatidyl-1D-myo-inositol (1-16:0, 2-16:1)  (endoplasmic reticulum membrane)
   Genes: SAC1
   Evidence: PMID 22345606
   Note: model.S(1281,1802) curated (PR #222)

41. PI 3-P phosphatase (1-16:1, 2-16:1), ER membrane, EC 3.1.3.-
   H2O + 1-phosphatidyl-1D-myo-inositol 3-phosphate (1-16:1, 2-16:1) => 2 H+ + phosphate + 1-phosphatidyl-1D-myo-inositol (1-16:1, 2-16:1)  (endoplasmic reticulum membrane)
   Genes: SAC1
   Evidence: PMID 22345606
   Note: model.S(1281,1803) curated (PR #222)

42. PI 3-P phosphatase (1-18:0, 2-16:1), ER membrane, EC 3.1.3.-
   H2O + 1-phosphatidyl-1D-myo-inositol 3-phosphate (1-18:0, 2-16:1) => 2 H+ + phosphate + 1-phosphatidyl-1D-myo-inositol (1-18:0, 2-16:1)  (endoplasmic reticulum membrane)
   Genes: SAC1
   Evidence: PMID 22345606
   Note: model.S(1281,1804) curated (PR #222)

43. PI 3-P phosphatase (1-18:1, 2-16:1), ER membrane, EC 3.1.3.-
   H2O + 1-phosphatidyl-1D-myo-inositol 3-phosphate (1-18:1, 2-16:1) => 2 H+ + phosphate + 1-phosphatidyl-1D-myo-inositol (1-18:1, 2-16:1)  (endoplasmic reticulum membrane)
   Genes: SAC1
   Evidence: PMID 22345606
   Note: model.S(1281,1805) curated (PR #222)

44. PI 3-P phosphatase (1-16:0, 2-18:1), ER membrane, EC 3.1.3.-
   H2O + 1-phosphatidyl-1D-myo-inositol 3-phosphate (1-16:0, 2-18:1) => 2 H+ + phosphate + 1-phosphatidyl-1D-myo-inositol (1-16:0, 2-18:1)  (endoplasmic reticulum membrane)
   Genes: SAC1
   Evidence: PMID 22345606
   Note: model.S(1281,1806) curated (PR #222)

45. PI 3-P phosphatase (1-16:1, 2-18:1), ER membrane, EC 3.1.3.-
   H2O + 1-phosphatidyl-1D-myo-inositol 3-phosphate (1-16:1, 2-18:1) => 2 H+ + phosphate + 1-phosphatidyl-1D-myo-inositol (1-16:1, 2-18:1)  (endoplasmic reticulum membrane)
   Genes: SAC1
   Evidence: PMID 22345606
   Note: model.S(1281,1807) curated (PR #222)

46. PI 3-P phosphatase (1-18:0, 2-18:1), ER membrane, EC 3.1.3.-
   H2O + 1-phosphatidyl-1D-myo-inositol 3-phosphate (1-18:0, 2-18:1) => 2 H+ + phosphate + 1-phosphatidyl-1D-myo-inositol (1-18:0, 2-18:1)  (endoplasmic reticulum membrane)
   Genes: SAC1
   Evidence: PMID 22345606
   Note: model.S(1281,1808) curated (PR #222)

47. PI 3-P phosphatase (1-18:1, 2-18:1), ER membrane, EC 3.1.3.-
   H2O + 1-phosphatidyl-1D-myo-inositol 3-phosphate (1-18:1, 2-18:1) => 2 H+ + phosphate + 1-phosphatidyl-1D-myo-inositol (1-18:1, 2-18:1)  (endoplasmic reticulum membrane)
   Genes: SAC1
   Evidence: PMID 22345606
   Note: model.S(1281,1809) curated (PR #222)

48. PI 3-P phosphatase (1-16:0, 2-16:1), Golgi membrane, EC 3.1.3.-
   H2O + 1-phosphatidyl-1D-myo-inositol 3-phosphate (1-16:0, 2-16:1) => phosphate + 2 H+ + 1-phosphatidyl-1D-myo-inositol (1-16:0, 2-16:1)  (Golgi membrane)
   Genes: SAC1
   Evidence: PMID 22345606
   Note: model.S(1640,1810) curated (PR #222)

49. PI 3-P phosphatase (1-16:1, 2-16:1), Golgi membrane, EC 3.1.3.-
   H2O + 1-phosphatidyl-1D-myo-inositol 3-phosphate (1-16:1, 2-16:1) => phosphate + 2 H+ + 1-phosphatidyl-1D-myo-inositol (1-16:1, 2-16:1)  (Golgi membrane)
   Genes: SAC1
   Evidence: PMID 22345606
   Note: model.S(1640,1811) curated (PR #222)

50. PI 3-P phosphatase (1-18:0, 2-16:1), Golgi membrane, EC 3.1.3.-
   H2O + 1-phosphatidyl-1D-myo-inositol 3-phosphate (1-18:0, 2-16:1) => phosphate + 2 H+ + 1-phosphatidyl-1D-myo-inositol (1-18:0, 2-16:1)  (Golgi membrane)
   Genes: SAC1
   Evidence: PMID 22345606
   Note: model.S(1640,1812) curated (PR #222)

51. PI 3-P phosphatase (1-18:1, 2-16:1), Golgi membrane, EC 3.1.3.-
   H2O + 1-phosphatidyl-1D-myo-inositol 3-phosphate (1-18:1, 2-16:1) => phosphate + 2 H+ + 1-phosphatidyl-1D-myo-inositol (1-18:1, 2-16:1)  (Golgi membrane)
   Genes: SAC1
   Evidence: PMID 22345606
   Note: model.S(1640,1813) curated (PR #222)

52. PI 3-P phosphatase (1-16:0, 2-18:1), Golgi membrane, EC 3.1.3.-
   H2O + 1-phosphatidyl-1D-myo-inositol 3-phosphate (1-16:0, 2-18:1) => phosphate + 2 H+ + 1-phosphatidyl-1D-myo-inositol (1-16:0, 2-18:1)  (Golgi membrane)
   Genes: SAC1
   Evidence: PMID 22345606
   Note: model.S(1640,1814) curated (PR #222)

53. PI 3-P phosphatase (1-16:1, 2-18:1), Golgi membrane, EC 3.1.3.-
   H2O + 1-phosphatidyl-1D-myo-inositol 3-phosphate (1-16:1, 2-18:1) => phosphate + 2 H+ + 1-phosphatidyl-1D-myo-inositol (1-16:1, 2-18:1)  (Golgi membrane)
   Genes: SAC1
   Evidence: PMID 22345606
   Note: model.S(1640,1815) curated (PR #222)

54. PI 3-P phosphatase (1-18:0, 2-18:1), Golgi membrane, EC 3.1.3.-
   H2O + 1-phosphatidyl-1D-myo-inositol 3-phosphate (1-18:0, 2-18:1) => phosphate + 2 H+ + 1-phosphatidyl-1D-myo-inositol (1-18:0, 2-18:1)  (Golgi membrane)
   Genes: SAC1
   Evidence: PMID 22345606
   Note: model.S(1640,1816) curated (PR #222)

55. PI 3-P phosphatase (1-18:1, 2-18:1), Golgi membrane, EC 3.1.3.-
   H2O + 1-phosphatidyl-1D-myo-inositol 3-phosphate (1-18:1, 2-18:1) => phosphate + 2 H+ + 1-phosphatidyl-1D-myo-inositol (1-18:1, 2-18:1)  (Golgi membrane)
   Genes: SAC1
   Evidence: PMID 22345606
   Note: model.S(1640,1817) curated (PR #222)

56. PI 4-P phosphatase (1-16:0, 2-16:1), ER membrane, EC 3.1.3.-
   H2O + 1-phosphatidyl-1D-myo-inositol 4-phosphate (1-16:0, 2-16:1) => 2 H+ + phosphate + 1-phosphatidyl-1D-myo-inositol (1-16:0, 2-16:1)  (endoplasmic reticulum membrane)
   Genes: SAC1
   Evidence: PMID 22345606
   Note: model.S(1281,1834) curated (PR #222)

57. PI 4-P phosphatase (1-16:1, 2-16:1), ER membrane, EC 3.1.3.-
   H2O + 1-phosphatidyl-1D-myo-inositol 4-phosphate (1-16:1, 2-16:1) => 2 H+ + phosphate + 1-phosphatidyl-1D-myo-inositol (1-16:1, 2-16:1)  (endoplasmic reticulum membrane)
   Genes: SAC1
   Evidence: PMID 22345606
   Note: model.S(1281,1835) curated (PR #222)

58. PI 4-P phosphatase (1-18:0, 2-16:1), ER membrane, EC 3.1.3.-
   H2O + 1-phosphatidyl-1D-myo-inositol 4-phosphate (1-18:0, 2-16:1) => 2 H+ + phosphate + 1-phosphatidyl-1D-myo-inositol (1-18:0, 2-16:1)  (endoplasmic reticulum membrane)
   Genes: SAC1
   Evidence: PMID 22345606
   Note: model.S(1281,1836) curated (PR #222)

59. PI 4-P phosphatase (1-18:1, 2-16:1), ER membrane, EC 3.1.3.-
   H2O + 1-phosphatidyl-1D-myo-inositol 4-phosphate (1-18:1, 2-16:1) => 2 H+ + phosphate + 1-phosphatidyl-1D-myo-inositol (1-18:1, 2-16:1)  (endoplasmic reticulum membrane)
   Genes: SAC1
   Evidence: PMID 22345606
   Note: model.S(1281,1837) curated (PR #222)

60. PI 4-P phosphatase (1-16:0, 2-18:1), ER membrane, EC 3.1.3.-
   H2O + 1-phosphatidyl-1D-myo-inositol 4-phosphate (1-16:0, 2-18:1) => 2 H+ + phosphate + 1-phosphatidyl-1D-myo-inositol (1-16:0, 2-18:1)  (endoplasmic reticulum membrane)
   Genes: SAC1
   Evidence: PMID 22345606
   Note: model.S(1281,1838) curated (PR #222)

61. PI 4-P phosphatase (1-16:1, 2-18:1), ER membrane, EC 3.1.3.-
   H2O + 1-phosphatidyl-1D-myo-inositol 4-phosphate (1-16:1, 2-18:1) => 2 H+ + phosphate + 1-phosphatidyl-1D-myo-inositol (1-16:1, 2-18:1)  (endoplasmic reticulum membrane)
   Genes: SAC1
   Evidence: PMID 22345606
   Note: model.S(1281,1839) curated (PR #222)

62. PI 4-P phosphatase (1-18:0, 2-18:1), ER membrane, EC 3.1.3.-
   H2O + 1-phosphatidyl-1D-myo-inositol 4-phosphate (1-18:0, 2-18:1) => 2 H+ + phosphate + 1-phosphatidyl-1D-myo-inositol (1-18:0, 2-18:1)  (endoplasmic reticulum membrane)
   Genes: SAC1
   Evidence: PMID 22345606
   Note: model.S(1281,1840) curated (PR #222)

63. PI 4-P phosphatase (1-18:1, 2-18:1), ER membrane, EC 3.1.3.-
   H2O + 1-phosphatidyl-1D-myo-inositol 4-phosphate (1-18:1, 2-18:1) => 2 H+ + phosphate + 1-phosphatidyl-1D-myo-inositol (1-18:1, 2-18:1)  (endoplasmic reticulum membrane)
   Genes: SAC1
   Evidence: PMID 22345606
   Note: model.S(1281,1841) curated (PR #222)

64. PI 4-P phosphatase (1-16:0, 2-16:1), Golgi membrane, EC 3.1.3.-
   H2O + 1-phosphatidyl-1D-myo-inositol 4-phosphate (1-16:0, 2-16:1) => phosphate + 2 H+ + 1-phosphatidyl-1D-myo-inositol (1-16:0, 2-16:1)  (Golgi membrane)
   Genes: SAC1
   Evidence: PMID 22345606
   Note: model.S(1640,1842) curated (PR #222)

65. PI 4-P phosphatase (1-16:1, 2-16:1), Golgi membrane, EC 3.1.3.-
   H2O + 1-phosphatidyl-1D-myo-inositol 4-phosphate (1-16:1, 2-16:1) => phosphate + 2 H+ + 1-phosphatidyl-1D-myo-inositol (1-16:1, 2-16:1)  (Golgi membrane)
   Genes: SAC1
   Evidence: PMID 22345606
   Note: model.S(1640,1843) curated (PR #222)

66. PI 4-P phosphatase (1-18:0, 2-16:1), Golgi membrane, EC 3.1.3.-
   H2O + 1-phosphatidyl-1D-myo-inositol 4-phosphate (1-18:0, 2-16:1) => phosphate + 2 H+ + 1-phosphatidyl-1D-myo-inositol (1-18:0, 2-16:1)  (Golgi membrane)
   Genes: SAC1
   Evidence: PMID 22345606
   Note: model.S(1640,1844) curated (PR #222)

67. PI 4-P phosphatase (1-18:1, 2-16:1), Golgi membrane, EC 3.1.3.-
   H2O + 1-phosphatidyl-1D-myo-inositol 4-phosphate (1-18:1, 2-16:1) => phosphate + 2 H+ + 1-phosphatidyl-1D-myo-inositol (1-18:1, 2-16:1)  (Golgi membrane)
   Genes: SAC1
   Evidence: PMID 22345606
   Note: model.S(1640,1845) curated (PR #222)

68. PI 4-P phosphatase (1-16:0, 2-18:1), Golgi membrane, EC 3.1.3.-
   H2O + 1-phosphatidyl-1D-myo-inositol 4-phosphate (1-16:0, 2-18:1) => phosphate + 2 H+ + 1-phosphatidyl-1D-myo-inositol (1-16:0, 2-18:1)  (Golgi membrane)
   Genes: SAC1
   Evidence: PMID 22345606
   Note: model.S(1640,1846) curated (PR #222)

69. PI 4-P phosphatase (1-16:1, 2-18:1), Golgi membrane, EC 3.1.3.-
   H2O + 1-phosphatidyl-1D-myo-inositol 4-phosphate (1-16:1, 2-18:1) => phosphate + 2 H+ + 1-phosphatidyl-1D-myo-inositol (1-16:1, 2-18:1)  (Golgi membrane)
   Genes: SAC1
   Evidence: PMID 22345606
   Note: model.S(1640,1847) curated (PR #222)

70. PI 4-P phosphatase (1-18:0, 2-18:1), Golgi membrane, EC 3.1.3.-
   H2O + 1-phosphatidyl-1D-myo-inositol 4-phosphate (1-18:0, 2-18:1) => phosphate + 2 H+ + 1-phosphatidyl-1D-myo-inositol (1-18:0, 2-18:1)  (Golgi membrane)
   Genes: SAC1
   Evidence: PMID 22345606
   Note: model.S(1640,1848) curated (PR #222)

71. PI 4-P phosphatase (1-18:1, 2-18:1), Golgi membrane, EC 3.1.3.-
   H2O + 1-phosphatidyl-1D-myo-inositol 4-phosphate (1-18:1, 2-18:1) => phosphate + 2 H+ + 1-phosphatidyl-1D-myo-inositol (1-18:1, 2-18:1)  (Golgi membrane)
   Genes: SAC1
   Evidence: PMID 22345606
   Note: model.S(1640,1849) curated (PR #222)

Subsystem: Inositol phosphate metabolism